Phenylalanine metabolism in Alistipes communis
Subsystem of 2585118.3 (emmamglass/ProbioticsAndWomensHealth), a genome-scale metabolic model of Alistipes communis. It holds 9 reactions and 9 genes.
The model file names no subsystems; reactions are grouped by the subsystem or pathway that their identifiers have in BiGG, VMH, KEGG or MetaCyc, so a group may be only a fragment of its pathway.
The model names genes by KEGG entries, such as vei:Veis_0353. These are probably homologs, not this organism's own genes.

reaction | equation | compartment | EC | gene rule | PMID
2-phenylacetamide amidohydrolase | 2-Phenylacetamide + H2O + H+ <-> PACT + NH3 | cytosol | 3.5.1.4 | vei:Veis_0353 or lagg:B0E33_10030 | -
Phenylacetate-Coa Ligase | ATP + CoA + PACT -> Phenylacetyl-CoA + PPi + AMP + 2 H+ | cytosol | 6.2.1.30 | dba:Dbac_1405 | -
Phenylalanine Transaminase | L-Glutamate + Phenylpyruvate <-> 2-Oxoglutarate + L-Phenylalanine | cytosol | 2.6.1.1, 2.6.1.5, 2.6.1.57 | mdv:C5Q96_00430 or acou:A5CBH24_14670 or acou:A5CBH24_18050 | -
trans-Cinnamate,NADH:oxygen oxidoreductase (2,3-hydroxylating) | (E)-Cinnamate + NADH + O2 + H+ -> cis-3-(3-Carboxyethenyl)-3,5-cyclohexadiene-1,2-diol + NAD | cytosol | 1.14.12.19 | tro:trd_A0838 | -
3-phenylpropanoate,NADH:oxygen oxidoreductase (2,3-hydroxylating) | Phenylpropanoate + NADH + O2 + H+ -> cis-3-(3-carboxyethyl)-3,5-cyclohexadiene-1,2-diol + NAD | cytosol | 1.14.12.19 | tro:trd_A0838 | -
Caffeoyl-CoA O-methyltransferase | Caffeoyl-CoA + S-Adenosyl-L-methionine <-> Feruloyl-CoA + S-Adenosyl-homocysteine + H+ | cytosol | 2.1.1.104 | acou:A5CBH24_24740 | -
N-Benzoylglycine amidohydrolase | Hippurate + H2O <-> Glycine + Benzoate | cytosol | 3.5.1.32 | cpau:EHF44_05290 | -
Succinyl-CoA:acetyl-CoA C-acyltransferase | Acetyl-CoA + Succinyl-CoA <-> 3-Oxoadipyl-CoA + CoA | cytosol | 2.3.1.-, 2.3.1.16, 2.3.1.174 | - | -
(S)-3-hydroxyacyl-CoA:NAD+ oxidoreductase | (3S)-3-Hydroxyadipyl-CoA + NAD <-> NADH + H+ + 3-Oxoadipyl-CoA | cytosol | 1.1.1.157, 1.1.1.35 | - | -

Genes: vei:Veis_0353, lagg:B0E33_10030, mdv:C5Q96_00430, acou:A5CBH24_14670, acou:A5CBH24_18050, tro:trd_A0838, dba:Dbac_1405, acou:A5CBH24_24740, cpau:EHF44_05290